Amino sugar and nucleotide sugar metabolism in Borrelia recurrentis A1
Subsystem of 412418.11 (emmamglass/Bacterial_Pathogens_GENRE_Database), a genome-scale metabolic model of Borrelia recurrentis A1. It holds 11 reactions and 10 genes.
The model file names no subsystems; reactions are grouped by the subsystem or pathway that their identifiers have in BiGG, VMH, KEGG or MetaCyc, so a group may be only a fragment of its pathway.
The model names genes by KEGG entries, such as bdu:BDU_561. These are probably homologs, not this organism's own genes.

- N-Acetylmuramate + Protein N-pros-phosphohistidine <-> 2-acetamido-3-O-[(1R)-1-carboxylatoethyl]-2-deoxy-6-O-phosphonato-beta-D-glucopyranose + Protein histidine in the cytosol. Protein-N(pai)-phosphohistidine:sugar N(pai)-phosphotransferase (EC 2.7.1.69), encoded by bdu:BDU_561.
- N-Acetyl-beta-D-glucosamine + Protein N-pros-phosphohistidine <-> N-Acetyl-D-glucosamine 6-phosphate + Protein histidine in the cytosol. Protein-N(pai)-phosphohistidine:sugar N(pai)-phosphotransferase (EC 2.7.1.69), encoded by bre:BRE_836.
- N-Acetyl-D-glucosamine 6-phosphate + H2O <-> D-Glucosamine phosphate + Acetate in the cytosol. N-Acetyl-D-glucosamine-6-phosphate amidohydrolase (EC 3.5.1.25), encoded by bre:BRE_151.
- H2O + D-Glucosamine phosphate <-> NH3 + 6-O-phosphonato-beta-D-fructofuranose in the cytosol. D-Glucosamine-6-Phosphate Aminohydrolase (Ketol Isomerizing) (EC 3.5.99.6), encoded by bre:BRE_152.
- N-Acetyl-D-glucosamine 6-phosphate <-> N-Acetylmannosamine 6-phosphate in the cytosol. N-Acetyl-D-glucosamine 6-phosphate 2-epimerase (EC 5.1.3.9), encoded by bre:BRE_650.
- Chitobiose + H2O <-> 2 N-Acetyl-beta-D-glucosamine in the cytosol. chitobiose N-acetylglucosaminohydrolase (EC 3.2.1.52), encoded by bre:BRE_626 or bre:BRE_7.
- NADP + UDP-MurNAc <-> UDP-N-acetylglucosamine enolpyruvate + NADPH + H+ in the cytosol. UDP-N-acetylmuramate:NADP+ oxidoreductase (EC 1.1.1.158, 1.3.1.98), encoded by bre:BRE_602.
- UDP-MurNAc + NAD <-> NADH + H+ + UDP-N-acetylglucosamine enolpyruvate in the cytosol. UDP-N-acetylmuramate:NADP+ oxidoreductase (EC 1.1.1.158, 1.3.1.98), encoded by bre:BRE_602.
- UDP-N-acetylglucosamine + Phosphoenolpyruvate -> UDP-N-acetylglucosamine enolpyruvate + Phosphate in the cytosol. Phosphoenolpyruvate:Udp-N-Acetyl-D-Glucosamine 1-Carboxyvinyl-Transferase (EC 2.5.1.7), encoded by bre:BRE_479.
- H2O <-> N-Acetyl-D-glucosaminide in the cytosol. [1,4-(N-Acetyl-beta-D-glucosaminyl)]n glycanohydrolase (EC 3.2.1.14), encoded by gur:Gura_2328.
- H2O -> N-Acetyl-beta-D-glucosamine in the cytosol. [1,4-(N-Acetyl-beta-D-glucosaminyl)]n glycanohydrolase (EC 3.2.1.14), encoded by gur:Gura_2328.